Terpenoid backbone biosynthesis in Prevotellaceae bacterium CIM:MAG 724 (metagenomic species pangenome msp_0535)
Subsystem of Gut microbiome atlas model msp_0535, a genome-scale metabolic model of Prevotellaceae bacterium CIM:MAG 724 (metagenomic species pangenome msp_0535). It holds 17 reactions.
The model file names no subsystems; reactions are grouped by the subsystem or pathway that their identifiers have in BiGG, VMH, KEGG or MetaCyc, so a group may be only a fragment of its pathway.

1. (R)-Mevalonate:NAD+ oxidoreductase (CoA-acetylating), EC 1.1.1.88
   2 NAD + CoA + Mevalonic acid <-> 2 NADH + 2 H+ + HMG-CoA  (cytosol)

2. ATP:(R)-5-phosphomevalonate phosphotransferase, EC 2.7.4.2
   ATP + 5-phosphomevalonate <-> ADP + 5-diphosphomevalonate  (cytosol)

3. ATP:(R)-5-diphosphomevalonate carboxy-lyase (dehydrating), EC 4.1.1.33
   ATP + 5-diphosphomevalonate -> ADP + Phosphate + CO2 + Isopentenyldiphosphate  (cytosol)

4. Isopentenyl-diphosphate delta3-delta2-isomerase, EC 5.3.3.2
   Isopentenyldiphosphate <-> DMAPP  (cytosol)

5. Dimethylallyl-diphosphate:isopentenyl-diphosphate, EC 2.5.1.1, 2.5.1.10, 2.5.1.29
   Isopentenyldiphosphate + DMAPP -> PPi + Geranyldiphosphate  (cytosol)

6. Geranyl-diphosphate:isopentenyl-diphosphate geranyltrans-transferase, EC 2.5.1.1, 2.5.1.10, 2.5.1.29
   Isopentenyldiphosphate + Geranyldiphosphate -> PPi + Farnesyldiphosphate  (cytosol)

7. trans,trans-Farnesyl-diphosphate:isopentenyl-diphosphate, EC 2.5.1.29
   Isopentenyldiphosphate + Farnesyldiphosphate -> PPi + Geranylgeranyl diphosphate  (cytosol)

8. Hexaprenyl-pyrophosphate-synthase, EC 2.5.1.83
   3 Isopentenyldiphosphate + Farnesyldiphosphate -> 3 PPi + all-trans-Hexaprenyl diphosphate  (cytosol)

9. di-trans,poly-cis-Decaprenyl-diphosphate:isopentenyl-diphosphate, EC 2.5.1.31
   7 Isopentenyldiphosphate + trans,trans,cis-Geranylgeranyl diphosphate -> 7 PPi + Bactoprenyl diphosphate  (cytosol)

10. 2-trans,6-trans-farnesol:NADP+ 1-oxidoreductase, EC 1.1.1.216
   NADPH + H+ + 2-trans,6-trans-Farnesal -> NADP + 2-trans,6-trans-Farnesol  (cytosol)

11. CTP: 2-C-Methyl-D-erythritol 4-phosphate cytidylyltransferase, EC 2.7.7.60
   CTP + 2-C-methyl-D-erythritol4-phosphate <-> PPi + 4--cytidine5-diphospho-2-C-methyl-D-erythritol  (cytosol)

12. ATP: 4-(Cytidine 5'-diphospho)-2-C-methyl-D-erythritol, EC 2.7.1.148
   ATP + 4--cytidine5-diphospho-2-C-methyl-D-erythritol <-> ADP + 2-phospho-4--cytidine5-diphospho-2-C-methyl-D-erythritol  (cytosol)

13. 2-Phospho-4-(cytidine 5'-diphospho)-2-C-methyl-D-erythritol, EC 4.6.1.12
   CMP + 2-C-methyl-D-erythritol2-4-cyclodiphosphate -> 2-phospho-4--cytidine5-diphospho-2-C-methyl-D-erythritol  (cytosol)

14. 1-Deoxy-D-xylulose-5-phosphate isomeroreductase, EC 1.1.1.267
   NADP + 2-C-methyl-D-erythritol4-phosphate <-> NADPH + H+ + 1-deoxy-D-xylulose5-phosphate  (cytosol)

15. (E)-4-hydroxy-3-methylbut-2-en-1-yl-diphosphate:oxidized ferredoxinoxidoreductase (hydrating), EC 1.17.7.1
   2-C-methyl-D-erythritol2-4-cyclodiphosphate + 2 Reducedferredoxin <-> H2O + 1-Hydroxy-2-methyl-2-butenyl 4-diphosphate + 2 Oxidizedferredoxin  (cytosol)

16. isopentenyl-diphosphate:NAD(P)+ oxidoreductase, EC 1.17.1.2
   NADPH + H+ + 1-Hydroxy-2-methyl-2-butenyl 4-diphosphate -> H2O + NADP + Isopentenyldiphosphate  (cytosol)

17. 1-hydroxy-2-methyl-2-(E)-butenyl 4-diphosphate reductase (dmpp), EC 1.17.1.2
   NADH + H+ + 1-Hydroxy-2-methyl-2-butenyl 4-diphosphate -> H2O + NAD + DMAPP  (cytosol)